One subsystem of AGORA2 Salmonella enterica subsp enterica serovar Paratyphi A str GXS2268, a genome-scale metabolic model of Salmonella enterica subsp enterica serovar Paratyphi A str GXS2268, version 2.01: 10 reactions and 7 genes.

1. acetyl-CoA C-acyltransferase (butanoyl-CoA) (r), EC 2.3.1.16
   Acetyl-CoA + Butanoyl-CoA <=> 3-Oxohexanoyl-CoA + CoA  (cytosol)
   Genes: (GXSPA_RS24060 or GXSPA_RS09025) or (GXSPA_RS24060 or GXSPA_RS19855 or GXSPA_RS09025)

2. acetyl-CoA C-acyltransferase (hexanoyl-CoA) (r), EC 2.3.1.16
   Acetyl-CoA + Hexanoyl-CoA (n-C6:0CoA) <=> 3-Oxooctanoyl-CoA + CoA  (cytosol)
   Genes: GXSPA_RS09025 or GXSPA_RS24060

3. acetyl-CoA C-acyltransferase (octanoyl-CoA) (r), EC 2.3.1.16
   Acetyl-CoA + Octanoyl-CoA (n-C8:0CoA) <=> 3-Oxodecanoyl-CoA + CoA  (cytosol)
   Genes: GXSPA_RS24060 or GXSPA_RS09025

4. acetyl-CoA C-acyltransferase (decanoyl-CoA) (r), EC 2.3.1.16
   Acetyl-CoA + Decanoyl-CoA (n-C10:0CoA) <=> 3-Oxododecanoyl-CoA + CoA  (cytosol)
   Genes: GXSPA_RS09025 or GXSPA_RS24060

5. acetyl-CoA C-acyltransferase (dodecanoyl-CoA) (r), EC 2.3.1.16
   Acetyl-CoA + Dodecanoyl-CoA (n-C12:0CoA) <=> 3-Oxotetradecanoyl-CoA + CoA  (cytosol)
   Genes: GXSPA_RS24060 or GXSPA_RS09025

6. acetyl-CoA C-acyltransferase (tetradecanoyl-CoA) (r), EC 2.3.1.16
   Acetyl-CoA + Tetradecanoyl-CoA (n-C14:0CoA) <=> 3-oxopalmitoyl-CoA(4-) + CoA  (cytosol)
   Genes: GXSPA_RS24060 or GXSPA_RS09025

7. Acetyl Coenzyme A Acp Transacylase, EC 2.3.1.38
   acyl carrier protein + Acetyl-CoA <=> Acetyl-ACP + CoA  (cytosol)
   Genes: GXSPA_RS14245 and GXSPA_RS14265

8. Butyrobetainyl-CoA conversion to crotonobetainyl-CoA
   gamma-butyrobetainyl-CoA + NAD+ <=> crotonobetainyl-CoA + H+ + NADH  (cytosol)

9. crotonobetainyl-CoA: carnitine CoA transferase, EC 2.8.3.21
   L-Carnitine + crotonobetainyl-CoA <=> L-Carnitinyl-CoA + crotonobetaine  (cytosol)
   Genes: GXSPA_RS07195

10. Malonyl Coenzyme A-Acp Transacylase, EC 2.3.1.85
   acyl carrier protein + Malonyl-CoA <=> CoA + Malonyl-[acyl-carrier protein]  (cytosol)
   Genes: GXSPA_RS14260

Genes: GXSPA_RS24060, GXSPA_RS09025, GXSPA_RS19855, GXSPA_RS14245, GXSPA_RS14265, GXSPA_RS07195, GXSPA_RS14260

Subsystem: Fatty acid oxidation